2702.467 (emmamglass/bacterialvaginosis_interactions): Glyoxylate and dicarboxylate metabolism
Organism: Gardnerella vaginalis
3 reactions and 3 genes.
The model file names no subsystems; reactions are grouped by the subsystem or pathway that their identifiers have in BiGG, VMH, KEGG or MetaCyc, so a group may be only a fragment of its pathway.
Identifiers like cgy:CGLY_10085 are KEGG genes, often of other species, which seem to stand in for this genome's matching genes.

1. Phosphoglycolate Phosphatase, Glyoxysomal, EC 3.1.3.18
   2-Phosphoglycolate + H2O → Glycolate + Phosphate  (cytosol)
   Genes: cgy:CGLY_10085 or gvh:HMPREF9231_0751

2. 1,2-Ethanediol:Nad+ Oxidoreductase, EC 1.1.1.77
   1,2-Ethanediol + NAD ⇌ Glycolaldehyde + NADH + H+  (cytosol)
   Genes: gvh:HMPREF9231_0868

3. 3-Oxalomalate Glyoxylate-Lyase (Oxaloacetate-Forming), EC 4.1.3.13
   3-Oxalomalate ⇌ Oxaloacetate + Glyoxalate  (cytosol)